Organism: Homo sapiens

## Associated metabolites
PC(20:4(5Z,8Z,10E,14Z)-OH(12S)/20:4(8Z,11Z,14Z,17Z)); PC(20:4(5Z,8Z,10E,14Z)-OH(12S)/20:5(5Z,8Z,11Z,14Z,17Z)); PC(20:4(5Z,8Z,10E,14Z)-OH(12S)/22:0); PC(20:4(5Z,8Z,10E,14Z)-OH(12S)/22:1(13Z)); PC(20:4(5Z,8Z,10E,14Z)-OH(12S)/22:2(13Z,16Z)); PC(20:4(5Z,8Z,10E,14Z)-OH(12S)/22:3(10Z,13Z,16Z)); PC(20:4(5Z,8Z,10E,14Z)-OH(12S)/22:4(7Z,10Z,13Z,16Z)); PC(20:4(5Z,8Z,10E,14Z)-OH(12S)/22:5(4Z,7Z,10Z,13Z,16Z)); PC(20:4(5Z,8Z,10E,14Z)-OH(12S)/22:5(7Z,10Z,13Z,16Z,19Z)); PC(20:4(5Z,8Z,10E,14Z)-OH(12S)/22:6(4Z,7Z,10Z,13Z,16Z,19Z)); PC(20:4(5Z,8Z,10E,14Z)-OH(12S)/24:0); PC(20:4(5Z,8Z,10E,14Z)-OH(12S)/24:1(15Z)); PC(20:4(5Z,8Z,10E,14Z)-OH(12S)/2:0); PC(20:4(5Z,8Z,10E,14Z)-OH(12S)/DiMe(11,3)); PC(20:4(5Z,8Z,10E,14Z)-OH(12S)/DiMe(11,5)); PC(20:4(5Z,8Z,10E,14Z)-OH(12S)/DiMe(13,5)); PC(20:4(5Z,8Z,10E,14Z)-OH(12S)/DiMe(9,3)); PC(20:4(5Z,8Z,10E,14Z)-OH(12S)/DiMe(9,5)); PC(20:4(5Z,8Z,10E,14Z)-OH(12S)/P-16:0); PC(20:4(5Z,8Z,10E,14Z)-OH(12S)/P-18:0); PC(20:4(5Z,8Z,10E,14Z)-OH(12S)/P-18:1(11Z)); PC(20:4(5Z,8Z,10E,14Z)-OH(12S)/P-18:1(9Z)); PC(20:4(5Z,8Z,11Z,13E)+=O(15)/14:0); PC(20:4(5Z,8Z,11Z,13E)+=O(15)/14:1(9Z)); PC(20:4(5Z,8Z,11Z,13E)+=O(15)/15:0); PC(20:4(5Z,8Z,11Z,13E)+=O(15)/16:0); PC(20:4(5Z,8Z,11Z,13E)+=O(15)/16:1(9Z)); PC(20:4(5Z,8Z,11Z,13E)+=O(15)/17:0); PC(20:4(5Z,8Z,11Z,13E)+=O(15)/18:0); PC(20:4(5Z,8Z,11Z,13E)+=O(15)/18:1(11Z)); PC(20:4(5Z,8Z,11Z,13E)+=O(15)/18:1(9Z)); PC(20:4(5Z,8Z,11Z,13E)+=O(15)/18:2(9Z,12Z)); PC(20:4(5Z,8Z,11Z,13E)+=O(15)/18:3(6Z,9Z,12Z)); PC(20:4(5Z,8Z,11Z,13E)+=O(15)/18:3(9Z,12Z,15Z)); PC(20:4(5Z,8Z,11Z,13E)+=O(15)/18:4(6Z,9Z,12Z,15Z)); PC(20:4(5Z,8Z,11Z,13E)+=O(15)/20:0); PC(20:4(5Z,8Z,11Z,13E)+=O(15)/20:1(11Z)); PC(20:4(5Z,8Z,11Z,13E)+=O(15)/20:2(11Z,14Z)); PC(20:4(5Z,8Z,11Z,13E)+=O(15)/20:3(5Z,8Z,11Z)); PC(20:4(5Z,8Z,11Z,13E)+=O(15)/20:3(8Z,11Z,14Z)); PC(20:4(5Z,8Z,11Z,13E)+=O(15)/20:4(5Z,8Z,11Z,14Z)); PC(20:4(5Z,8Z,11Z,13E)+=O(15)/20:4(8Z,11Z,14Z,17Z)); PC(20:4(5Z,8Z,11Z,13E)+=O(15)/20:5(5Z,8Z,11Z,14Z,17Z)); PC(20:4(5Z,8Z,11Z,13E)+=O(15)/22:0); PC(20:4(5Z,8Z,11Z,13E)+=O(15)/22:1(13Z)); PC(20:4(5Z,8Z,11Z,13E)+=O(15)/22:2(13Z,16Z)); PC(20:4(5Z,8Z,11Z,13E)+=O(15)/22:4(7Z,10Z,13Z,16Z)); PC(20:4(5Z,8Z,11Z,13E)+=O(15)/22:5(4Z,7Z,10Z,13Z,16Z)); PC(20:4(5Z,8Z,11Z,13E)+=O(15)/22:5(7Z,10Z,13Z,16Z,19Z)); PC(20:4(5Z,8Z,11Z,13E)+=O(15)/22:6(4Z,7Z,10Z,13Z,16Z,19Z)); PC(20:4(5Z,8Z,11Z,13E)+=O(15)/24:0); PC(20:4(5Z,8Z,11Z,13E)+=O(15)/24:1(15Z)); PC(20:4(5Z,8Z,11Z,13E)+=O(15)/2:0); PC(20:4(5Z,8Z,11Z,13E)+=O(15)/DiMe(11,3)); PC(20:4(5Z,8Z,11Z,13E)+=O(15)/DiMe(11,5)); PC(20:4(5Z,8Z,11Z,13E)+=O(15)/DiMe(13,5)); PC(20:4(5Z,8Z,11Z,13E)+=O(15)/DiMe(9,3)); PC(20:4(5Z,8Z,11Z,13E)+=O(15)/DiMe(9,5)); PC(20:4(5Z,8Z,11Z,13E)+=O(15)/P-16:0); PC(20:4(5Z,8Z,11Z,13E)+=O(15)/P-18:0); PC(20:4(5Z,8Z,11Z,13E)+=O(15)/P-18:1(11Z)); PC(20:4(5Z,8Z,11Z,13E)+=O(15)/P-18:1(9Z)); PC(20:4(5Z,8Z,11Z,13E)-OH(15S)/14:0); PC(20:4(5Z,8Z,11Z,13E)-OH(15S)/14:1(9Z)); PC(20:4(5Z,8Z,11Z,13E)-OH(15S)/15:0); PC(20:4(5Z,8Z,11Z,13E)-OH(15S)/16:0); PC(20:4(5Z,8Z,11Z,13E)-OH(15S)/16:1(9Z)); PC(20:4(5Z,8Z,11Z,13E)-OH(15S)/17:0); PC(20:4(5Z,8Z,11Z,13E)-OH(15S)/18:0); PC(20:4(5Z,8Z,11Z,13E)-OH(15S)/18:1(11Z)); PC(20:4(5Z,8Z,11Z,13E)-OH(15S)/18:1(9Z)); PC(20:4(5Z,8Z,11Z,13E)-OH(15S)/18:2(9Z,12Z)); PC(20:4(5Z,8Z,11Z,13E)-OH(15S)/18:3(6Z,9Z,12Z)); PC(20:4(5Z,8Z,11Z,13E)-OH(15S)/18:3(9Z,12Z,15Z)); PC(20:4(5Z,8Z,11Z,13E)-OH(15S)/18:4(6Z,9Z,12Z,15Z)); PC(20:4(5Z,8Z,11Z,13E)-OH(15S)/20:0); PC(20:4(5Z,8Z,11Z,13E)-OH(15S)/20:1(11Z)); PC(20:4(5Z,8Z,11Z,13E)-OH(15S)/20:2(11Z,14Z)); PC(20:4(5Z,8Z,11Z,13E)-OH(15S)/20:3(5Z,8Z,11Z)); PC(20:4(5Z,8Z,11Z,13E)-OH(15S)/20:3(8Z,11Z,14Z)); PC(20:4(5Z,8Z,11Z,13E)-OH(15S)/20:4(5Z,8Z,11Z,14Z)); PC(20:4(5Z,8Z,11Z,13E)-OH(15S)/20:4(8Z,11Z,14Z,17Z)); PC(20:4(5Z,8Z,11Z,13E)-OH(15S)/20:5(5Z,8Z,11Z,14Z,17Z)); PC(20:4(5Z,8Z,11Z,13E)-OH(15S)/22:0); PC(20:4(5Z,8Z,11Z,13E)-OH(15S)/22:1(13Z)); PC(20:4(5Z,8Z,11Z,13E)-OH(15S)/22:2(13Z,16Z)); PC(20:4(5Z,8Z,11Z,13E)-OH(15S)/22:3(10Z,13Z,16Z)); PC(20:4(5Z,8Z,11Z,13E)-OH(15S)/22:4(7Z,10Z,13Z,16Z)); PC(20:4(5Z,8Z,11Z,13E)-OH(15S)/22:5(4Z,7Z,10Z,13Z,16Z)); PC(20:4(5Z,8Z,11Z,13E)-OH(15S)/22:5(7Z,10Z,13Z,16Z,19Z)); PC(20:4(5Z,8Z,11Z,13E)-OH(15S)/22:6(4Z,7Z,10Z,13Z,16Z,19Z)); PC(20:4(5Z,8Z,11Z,13E)-OH(15S)/24:0); PC(20:4(5Z,8Z,11Z,13E)-OH(15S)/24:1(15Z)); PC(20:4(5Z,8Z,11Z,13E)-OH(15S)/2:0); PC(20:4(5Z,8Z,11Z,13E)-OH(15S)/DiMe(11,3)); PC(20:4(5Z,8Z,11Z,13E)-OH(15S)/DiMe(11,5)); PC(20:4(5Z,8Z,11Z,13E)-OH(15S)/DiMe(13,5)); PC(20:4(5Z,8Z,11Z,13E)-OH(15S)/DiMe(9,3)); PC(20:4(5Z,8Z,11Z,13E)-OH(15S)/DiMe(9,5)); PC(20:4(5Z,8Z,11Z,13E)-OH(15S)/P-16:0); PC(20:4(5Z,8Z,11Z,13E)-OH(15S)/P-18:0); PC(20:4(5Z,8Z,11Z,13E)-OH(15S)/P-18:1(11Z)); PC(20:4(5Z,8Z,11Z,13E)-OH(15S)/P-18:1(9Z)); PC(20:4(5Z,8Z,11Z,14Z)-OH(16R)/14:0); PC(20:4(5Z,8Z,11Z,14Z)-OH(16R)/14:1(9Z)); PC(20:4(5Z,8Z,11Z,14Z)-OH(16R)/15:0); PC(20:4(5Z,8Z,11Z,14Z)-OH(16R)/16:0); PC(20:4(5Z,8Z,11Z,14Z)-OH(16R)/16:1(9Z)); PC(20:4(5Z,8Z,11Z,14Z)-OH(16R)/17:0); PC(20:4(5Z,8Z,11Z,14Z)-OH(16R)/18:0); PC(20:4(5Z,8Z,11Z,14Z)-OH(16R)/18:1(11Z)); PC(20:4(5Z,8Z,11Z,14Z)-OH(16R)/18:1(9Z)); PC(20:4(5Z,8Z,11Z,14Z)-OH(16R)/18:2(9Z,12Z)); PC(20:4(5Z,8Z,11Z,14Z)-OH(16R)/18:3(6Z,9Z,12Z)); PC(20:4(5Z,8Z,11Z,14Z)-OH(16R)/18:3(9Z,12Z,15Z)); PC(20:4(5Z,8Z,11Z,14Z)-OH(16R)/18:4(6Z,9Z,12Z,15Z)); PC(20:4(5Z,8Z,11Z,14Z)-OH(16R)/20:0); PC(20:4(5Z,8Z,11Z,14Z)-OH(16R)/20:1(11Z)); PC(20:4(5Z,8Z,11Z,14Z)-OH(16R)/20:2(11Z,14Z)); PC(20:4(5Z,8Z,11Z,14Z)-OH(16R)/20:3(5Z,8Z,11Z)); PC(20:4(5Z,8Z,11Z,14Z)-OH(16R)/20:3(8Z,11Z,14Z)); PC(20:4(5Z,8Z,11Z,14Z)-OH(16R)/20:4(5Z,8Z,11Z,14Z)); PC(20:4(5Z,8Z,11Z,14Z)-OH(16R)/20:4(8Z,11Z,14Z,17Z)); PC(20:4(5Z,8Z,11Z,14Z)-OH(16R)/20:5(5Z,8Z,11Z,14Z,17Z)); PC(20:4(5Z,8Z,11Z,14Z)-OH(16R)/22:0); PC(20:4(5Z,8Z,11Z,14Z)-OH(16R)/22:1(13Z)); PC(20:4(5Z,8Z,11Z,14Z)-OH(16R)/22:2(13Z,16Z)); PC(20:4(5Z,8Z,11Z,14Z)-OH(16R)/22:3(10Z,13Z,16Z)); PC(20:4(5Z,8Z,11Z,14Z)-OH(16R)/22:4(7Z,10Z,13Z,16Z)); PC(20:4(5Z,8Z,11Z,14Z)-OH(16R)/22:5(4Z,7Z,10Z,13Z,16Z)); PC(20:4(5Z,8Z,11Z,14Z)-OH(16R)/22:5(7Z,10Z,13Z,16Z,19Z)); PC(20:4(5Z,8Z,11Z,14Z)-OH(16R)/22:6(4Z,7Z,10Z,13Z,16Z,19Z)); PC(20:4(5Z,8Z,11Z,14Z)-OH(16R)/24:0); PC(20:4(5Z,8Z,11Z,14Z)-OH(16R)/24:1(15Z)); PC(20:4(5Z,8Z,11Z,14Z)-OH(16R)/2:0); PC(20:4(5Z,8Z,11Z,14Z)-OH(16R)/DiMe(11,3)); PC(20:4(5Z,8Z,11Z,14Z)-OH(16R)/DiMe(11,5)); PC(20:4(5Z,8Z,11Z,14Z)-OH(16R)/DiMe(13,5)); PC(20:4(5Z,8Z,11Z,14Z)-OH(16R)/DiMe(9,3)); PC(20:4(5Z,8Z,11Z,14Z)-OH(16R)/DiMe(9,5)); PC(20:4(5Z,8Z,11Z,14Z)-OH(16R)/P-16:0); PC(20:4(5Z,8Z,11Z,14Z)-OH(16R)/P-18:0); PC(20:4(5Z,8Z,11Z,14Z)-OH(16R)/P-18:1(11Z)); PC(20:4(5Z,8Z,11Z,14Z)-OH(16R)/P-18:1(9Z)); PC(20:4(5Z,8Z,11Z,14Z)-OH(17)/14:0); PC(20:4(5Z,8Z,11Z,14Z)-OH(17)/14:1(9Z)); PC(20:4(5Z,8Z,11Z,14Z)-OH(17)/15:0); PC(20:4(5Z,8Z,11Z,14Z)-OH(17)/16:0); PC(20:4(5Z,8Z,11Z,14Z)-OH(17)/16:1(9Z)); PC(20:4(5Z,8Z,11Z,14Z)-OH(17)/17:0); PC(20:4(5Z,8Z,11Z,14Z)-OH(17)/18:0); PC(20:4(5Z,8Z,11Z,14Z)-OH(17)/18:1(11Z)); PC(20:4(5Z,8Z,11Z,14Z)-OH(17)/18:1(9Z)); PC(20:4(5Z,8Z,11Z,14Z)-OH(17)/18:2(9Z,12Z)); PC(20:4(5Z,8Z,11Z,14Z)-OH(17)/18:3(6Z,9Z,12Z)); PC(20:4(5Z,8Z,11Z,14Z)-OH(17)/18:3(9Z,12Z,15Z)); PC(20:4(5Z,8Z,11Z,14Z)-OH(17)/18:4(6Z,9Z,12Z,15Z)); PC(20:4(5Z,8Z,11Z,14Z)-OH(17)/20:0); PC(20:4(5Z,8Z,11Z,14Z)-OH(17)/20:1(11Z)); PC(20:4(5Z,8Z,11Z,14Z)-OH(17)/20:2(11Z,14Z)); PC(20:4(5Z,8Z,11Z,14Z)-OH(17)/20:3(5Z,8Z,11Z)); PC(20:4(5Z,8Z,11Z,14Z)-OH(17)/20:3(8Z,11Z,14Z)); PC(20:4(5Z,8Z,11Z,14Z)-OH(17)/20:4(5Z,8Z,11Z,14Z)); PC(20:4(5Z,8Z,11Z,14Z)-OH(17)/20:4(8Z,11Z,14Z,17Z)); PC(20:4(5Z,8Z,11Z,14Z)-OH(17)/20:5(5Z,8Z,11Z,14Z,17Z)); PC(20:4(5Z,8Z,11Z,14Z)-OH(17)/22:0); PC(20:4(5Z,8Z,11Z,14Z)-OH(17)/22:1(13Z)); PC(20:4(5Z,8Z,11Z,14Z)-OH(17)/22:2(13Z,16Z)); PC(20:4(5Z,8Z,11Z,14Z)-OH(17)/22:3(10Z,13Z,16Z)); PC(20:4(5Z,8Z,11Z,14Z)-OH(17)/22:4(7Z,10Z,13Z,16Z)); PC(20:4(5Z,8Z,11Z,14Z)-OH(17)/22:5(4Z,7Z,10Z,13Z,16Z)); PC(20:4(5Z,8Z,11Z,14Z)-OH(17)/22:5(7Z,10Z,13Z,16Z,19Z)); PC(20:4(5Z,8Z,11Z,14Z)-OH(17)/22:6(4Z,7Z,10Z,13Z,16Z,19Z)); PC(20:4(5Z,8Z,11Z,14Z)-OH(17)/24:0); PC(20:4(5Z,8Z,11Z,14Z)-OH(17)/24:1(15Z)); PC(20:4(5Z,8Z,11Z,14Z)-OH(17)/2:0); PC(20:4(5Z,8Z,11Z,14Z)-OH(17)/DiMe(11,3)); PC(20:4(5Z,8Z,11Z,14Z)-OH(17)/DiMe(11,5)); PC(20:4(5Z,8Z,11Z,14Z)-OH(17)/DiMe(13,5)); PC(20:4(5Z,8Z,11Z,14Z)-OH(17)/DiMe(9,3)); PC(20:4(5Z,8Z,11Z,14Z)-OH(17)/DiMe(9,5)); PC(20:4(5Z,8Z,11Z,14Z)-OH(17)/P-16:0); PC(20:4(5Z,8Z,11Z,14Z)-OH(17)/P-18:0); PC(20:4(5Z,8Z,11Z,14Z)-OH(17)/P-18:1(11Z)); PC(20:4(5Z,8Z,11Z,14Z)-OH(17)/P-18:1(9Z)); PC(20:4(5Z,8Z,11Z,14Z)-OH(18R)/14:0); PC(20:4(5Z,8Z,11Z,14Z)-OH(18R)/14:1(9Z)); PC(20:4(5Z,8Z,11Z,14Z)-OH(18R)/15:0); PC(20:4(5Z,8Z,11Z,14Z)-OH(18R)/16:0); PC(20:4(5Z,8Z,11Z,14Z)-OH(18R)/16:1(9Z)); PC(20:4(5Z,8Z,11Z,14Z)-OH(18R)/17:0); PC(20:4(5Z,8Z,11Z,14Z)-OH(18R)/18:0); PC(20:4(5Z,8Z,11Z,14Z)-OH(18R)/18:1(11Z)); PC(20:4(5Z,8Z,11Z,14Z)-OH(18R)/18:1(9Z)); PC(20:4(5Z,8Z,11Z,14Z)-OH(18R)/18:2(9Z,12Z)); PC(20:4(5Z,8Z,11Z,14Z)-OH(18R)/18:3(6Z,9Z,12Z)); PC(20:4(5Z,8Z,11Z,14Z)-OH(18R)/18:3(9Z,12Z,15Z)); PC(20:4(5Z,8Z,11Z,14Z)-OH(18R)/18:4(6Z,9Z,12Z,15Z)); PC(20:4(5Z,8Z,11Z,14Z)-OH(18R)/20:0); PC(20:4(5Z,8Z,11Z,14Z)-OH(18R)/20:1(11Z)); PC(20:4(5Z,8Z,11Z,14Z)-OH(18R)/20:2(11Z,14Z)); PC(20:4(5Z,8Z,11Z,14Z)-OH(18R)/20:3(5Z,8Z,11Z)); PC(20:4(5Z,8Z,11Z,14Z)-OH(18R)/20:3(8Z,11Z,14Z)); PC(20:4(5Z,8Z,11Z,14Z)-OH(18R)/20:4(5Z,8Z,11Z,14Z)); PC(20:4(5Z,8Z,11Z,14Z)-OH(18R)/20:4(8Z,11Z,14Z,17Z)); PC(20:4(5Z,8Z,11Z,14Z)-OH(18R)/20:5(5Z,8Z,11Z,14Z,17Z)); PC(20:4(5Z,8Z,11Z,14Z)-OH(18R)/22:0); PC(20:4(5Z,8Z,11Z,14Z)-OH(18R)/22:1(13Z)); PC(20:4(5Z,8Z,11Z,14Z)-OH(18R)/22:2(13Z,16Z)); PC(20:4(5Z,8Z,11Z,14Z)-OH(18R)/22:3(10Z,13Z,16Z)); PC(20:4(5Z,8Z,11Z,14Z)-OH(18R)/22:4(7Z,10Z,13Z,16Z)); PC(20:4(5Z,8Z,11Z,14Z)-OH(18R)/22:5(4Z,7Z,10Z,13Z,16Z)); PC(20:4(5Z,8Z,11Z,14Z)-OH(18R)/22:5(7Z,10Z,13Z,16Z,19Z)); PC(20:4(5Z,8Z,11Z,14Z)-OH(18R)/22:6(4Z,7Z,10Z,13Z,16Z,19Z)); PC(20:4(5Z,8Z,11Z,14Z)-OH(18R)/24:0); PC(20:4(5Z,8Z,11Z,14Z)-OH(18R)/24:1(15Z)); PC(20:4(5Z,8Z,11Z,14Z)-OH(18R)/2:0); PC(20:4(5Z,8Z,11Z,14Z)-OH(18R)/DiMe(11,3)); PC(20:4(5Z,8Z,11Z,14Z)-OH(18R)/DiMe(11,5)); PC(20:4(5Z,8Z,11Z,14Z)-OH(18R)/DiMe(13,5)); PC(20:4(5Z,8Z,11Z,14Z)-OH(18R)/DiMe(9,3)); PC(20:4(5Z,8Z,11Z,14Z)-OH(18R)/DiMe(9,5)); PC(20:4(5Z,8Z,11Z,14Z)-OH(18R)/P-16:0); PC(20:4(5Z,8Z,11Z,14Z)-OH(18R)/P-18:0); PC(20:4(5Z,8Z,11Z,14Z)-OH(18R)/P-18:1(11Z)); PC(20:4(5Z,8Z,11Z,14Z)-OH(18R)/P-18:1(9Z)); PC(20:4(5Z,8Z,11Z,14Z)-OH(19S)/14:0); PC(20:4(5Z,8Z,11Z,14Z)-OH(19S)/14:1(9Z)); PC(20:4(5Z,8Z,11Z,14Z)-OH(19S)/15:0); PC(20:4(5Z,8Z,11Z,14Z)-OH(19S)/16:0); PC(20:4(5Z,8Z,11Z,14Z)-OH(19S)/16:1(9Z)); PC(20:4(5Z,8Z,11Z,14Z)-OH(19S)/17:0); PC(20:4(5Z,8Z,11Z,14Z)-OH(19S)/18:0); PC(20:4(5Z,8Z,11Z,14Z)-OH(19S)/18:1(11Z)); PC(20:4(5Z,8Z,11Z,14Z)-OH(19S)/18:1(9Z)); PC(20:4(5Z,8Z,11Z,14Z)-OH(19S)/18:2(9Z,12Z)); PC(20:4(5Z,8Z,11Z,14Z)-OH(19S)/18:3(6Z,9Z,12Z)); PC(20:4(5Z,8Z,11Z,14Z)-OH(19S)/18:3(9Z,12Z,15Z)); PC(20:4(5Z,8Z,11Z,14Z)-OH(19S)/18:4(6Z,9Z,12Z,15Z)); PC(20:4(5Z,8Z,11Z,14Z)-OH(19S)/20:0); PC(20:4(5Z,8Z,11Z,14Z)-OH(19S)/20:1(11Z)); PC(20:4(5Z,8Z,11Z,14Z)-OH(19S)/20:2(11Z,14Z)); PC(20:4(5Z,8Z,11Z,14Z)-OH(19S)/20:3(5Z,8Z,11Z)); PC(20:4(5Z,8Z,11Z,14Z)-OH(19S)/20:3(8Z,11Z,14Z)); PC(20:4(5Z,8Z,11Z,14Z)-OH(19S)/20:4(5Z,8Z,11Z,14Z)); PC(20:4(5Z,8Z,11Z,14Z)-OH(19S)/20:4(8Z,11Z,14Z,17Z)); PC(20:4(5Z,8Z,11Z,14Z)-OH(19S)/20:5(5Z,8Z,11Z,14Z,17Z)); PC(20:4(5Z,8Z,11Z,14Z)-OH(19S)/22:0); PC(20:4(5Z,8Z,11Z,14Z)-OH(19S)/22:1(13Z)); PC(20:4(5Z,8Z,11Z,14Z)-OH(19S)/22:2(13Z,16Z)); PC(20:4(5Z,8Z,11Z,14Z)-OH(19S)/22:3(10Z,13Z,16Z)); PC(20:4(5Z,8Z,11Z,14Z)-OH(19S)/22:4(7Z,10Z,13Z,16Z)); PC(20:4(5Z,8Z,11Z,14Z)-OH(19S)/22:5(4Z,7Z,10Z,13Z,16Z)); PC(20:4(5Z,8Z,11Z,14Z)-OH(19S)/22:5(7Z,10Z,13Z,16Z,19Z)); PC(20:4(5Z,8Z,11Z,14Z)-OH(19S)/22:6(4Z,7Z,10Z,13Z,16Z,19Z)); PC(20:4(5Z,8Z,11Z,14Z)-OH(19S)/24:0); PC(20:4(5Z,8Z,11Z,14Z)-OH(19S)/24:1(15Z)); PC(20:4(5Z,8Z,11Z,14Z)-OH(19S)/2:0); PC(20:4(5Z,8Z,11Z,14Z)-OH(19S)/DiMe(11,3)); PC(20:4(5Z,8Z,11Z,14Z)-OH(19S)/DiMe(11,5)); PC(20:4(5Z,8Z,11Z,14Z)-OH(19S)/DiMe(13,5)); PC(20:4(5Z,8Z,11Z,14Z)-OH(19S)/DiMe(9,3)); PC(20:4(5Z,8Z,11Z,14Z)-OH(19S)/DiMe(9,5)); PC(20:4(5Z,8Z,11Z,14Z)-OH(19S)/P-16:0); PC(20:4(5Z,8Z,11Z,14Z)-OH(19S)/P-18:0); PC(20:4(5Z,8Z,11Z,14Z)-OH(19S)/P-18:1(11Z)); PC(20:4(5Z,8Z,11Z,14Z)-OH(19S)/P-18:1(9Z)); PC(20:4(5Z,8Z,11Z,14Z)-OH(20)/14:0); PC(20:4(5Z,8Z,11Z,14Z)-OH(20)/14:1(9Z)); PC(20:4(5Z,8Z,11Z,14Z)-OH(20)/15:0); PC(20:4(5Z,8Z,11Z,14Z)-OH(20)/16:0); PC(20:4(5Z,8Z,11Z,14Z)-OH(20)/16:1(9Z)); PC(20:4(5Z,8Z,11Z,14Z)-OH(20)/17:0); PC(20:4(5Z,8Z,11Z,14Z)-OH(20)/18:0); PC(20:4(5Z,8Z,11Z,14Z)-OH(20)/18:1(11Z)); PC(20:4(5Z,8Z,11Z,14Z)-OH(20)/18:1(9Z)); PC(20:4(5Z,8Z,11Z,14Z)-OH(20)/18:2(9Z,12Z)); PC(20:4(5Z,8Z,11Z,14Z)-OH(20)/18:3(6Z,9Z,12Z)); PC(20:4(5Z,8Z,11Z,14Z)-OH(20)/18:3(9Z,12Z,15Z)); PC(20:4(5Z,8Z,11Z,14Z)-OH(20)/18:4(6Z,9Z,12Z,15Z)); PC(20:4(5Z,8Z,11Z,14Z)-OH(20)/20:0); PC(20:4(5Z,8Z,11Z,14Z)-OH(20)/20:1(11Z)); PC(20:4(5Z,8Z,11Z,14Z)-OH(20)/20:2(11Z,14Z)); PC(20:4(5Z,8Z,11Z,14Z)-OH(20)/20:3(5Z,8Z,11Z)); PC(20:4(5Z,8Z,11Z,14Z)-OH(20)/20:3(8Z,11Z,14Z)); PC(20:4(5Z,8Z,11Z,14Z)-OH(20)/20:4(5Z,8Z,11Z,14Z)); PC(20:4(5Z,8Z,11Z,14Z)-OH(20)/20:4(8Z,11Z,14Z,17Z)); PC(20:4(5Z,8Z,11Z,14Z)-OH(20)/20:5(5Z,8Z,11Z,14Z,17Z)); PC(20:4(5Z,8Z,11Z,14Z)-OH(20)/22:0); PC(20:4(5Z,8Z,11Z,14Z)-OH(20)/22:1(13Z)); PC(20:4(5Z,8Z,11Z,14Z)-OH(20)/22:2(13Z,16Z)); PC(20:4(5Z,8Z,11Z,14Z)-OH(20)/22:3(10Z,13Z,16Z)); PC(20:4(5Z,8Z,11Z,14Z)-OH(20)/22:4(7Z,10Z,13Z,16Z)); PC(20:4(5Z,8Z,11Z,14Z)-OH(20)/22:5(4Z,7Z,10Z,13Z,16Z)); PC(20:4(5Z,8Z,11Z,14Z)-OH(20)/22:5(7Z,10Z,13Z,16Z,19Z)); PC(20:4(5Z,8Z,11Z,14Z)-OH(20)/22:6(4Z,7Z,10Z,13Z,16Z,19Z)); PC(20:4(5Z,8Z,11Z,14Z)-OH(20)/24:0); PC(20:4(5Z,8Z,11Z,14Z)-OH(20)/24:1(15Z)); PC(20:4(5Z,8Z,11Z,14Z)-OH(20)/2:0); PC(20:4(5Z,8Z,11Z,14Z)-OH(20)/DiMe(11,3)); PC(20:4(5Z,8Z,11Z,14Z)-OH(20)/DiMe(11,5)); PC(20:4(5Z,8Z,11Z,14Z)-OH(20)/DiMe(13,5)); PC(20:4(5Z,8Z,11Z,14Z)-OH(20)/DiMe(9,3)); PC(20:4(5Z,8Z,11Z,14Z)-OH(20)/DiMe(9,5)); PC(20:4(5Z,8Z,11Z,14Z)-OH(20)/P-16:0); PC(20:4(5Z,8Z,11Z,14Z)-OH(20)/P-18:0); PC(20:4(5Z,8Z,11Z,14Z)-OH(20)/P-18:1(11Z)); PC(20:4(5Z,8Z,11Z,14Z)-OH(20)/P-18:1(9Z)); PC(20:4(5Z,8Z,11Z,14Z)/18:1(12Z)-2OH(9,10)); PC(20:4(5Z,8Z,11Z,14Z)/18:1(12Z)-O(9S,10R)); PC(20:4(5Z,8Z,11Z,14Z)/18:1(9Z)-O(12,13)); PC(20:4(5Z,8Z,11Z,14Z)/18:2(10E,12Z)+=O(9)); PC(20:4(5Z,8Z,11Z,14Z)/18:2(9Z,11E)+=O(13)); PC(20:4(5Z,8Z,11Z,14Z)/18:3(10,12,15)-OH(9)); PC(20:4(5Z,8Z,11Z,14Z)/18:3(9,11,15)-OH(13)); PC(20:4(5Z,8Z,11Z,14Z)/20:3(5Z,11Z,14Z)-O(8,9)); PC(20:4(5Z,8Z,11Z,14Z)/20:3(5Z,8Z,11Z)-O(14R,15S)); PC(20:4(5Z,8Z,11Z,14Z)/20:3(5Z,8Z,14Z)-O(11S,12R)); PC(20:4(5Z,8Z,11Z,14Z)/20:3(6,8,11)-OH(5)); PC(20:4(5Z,8Z,11Z,14Z)/20:3(8Z,11Z,14Z)-2OH(5,6)); PC(20:4(5Z,8Z,11Z,14Z)/20:3(8Z,11Z,14Z)-O(5,6)); PC(20:4(5Z,8Z,11Z,14Z)/20:4(5E,8Z,12Z,14Z)-OH(11R)); PC(20:4(5Z,8Z,11Z,14Z)/20:4(5Z,7E,11Z,14Z)-OH(9)); PC(20:4(5Z,8Z,11Z,14Z)/20:4(5Z,8Z,10E,14Z)-OH(12S)); PC(20:4(5Z,8Z,11Z,14Z)/20:4(5Z,8Z,11Z,13E)+=O(15)); PC(20:4(5Z,8Z,11Z,14Z)/20:4(5Z,8Z,11Z,13E)-OH(15S)); PC(20:4(5Z,8Z,11Z,14Z)/20:4(5Z,8Z,11Z,14Z)-OH(16R)); PC(20:4(5Z,8Z,11Z,14Z)/20:4(5Z,8Z,11Z,14Z)-OH(17)); PC(20:4(5Z,8Z,11Z,14Z)/20:4(5Z,8Z,11Z,14Z)-OH(18R)); PC(20:4(5Z,8Z,11Z,14Z)/20:4(5Z,8Z,11Z,14Z)-OH(19S)); PC(20:4(5Z,8Z,11Z,14Z)/20:4(5Z,8Z,11Z,14Z)-OH(20)); PC(20:4(5Z,8Z,11Z,14Z)/20:4(6E,8Z,11Z,13E)-2OH(5S,15S)); PC(20:4(5Z,8Z,11Z,14Z)/20:4(6E,8Z,11Z,14Z)+=O(5)); PC(20:4(5Z,8Z,11Z,14Z)/20:4(6E,8Z,11Z,14Z)-OH(5S)); PC(20:4(5Z,8Z,11Z,14Z)/20:4(6Z,8E,10E,14Z)-2OH(5S,12R)); PC(20:4(5Z,8Z,11Z,14Z)/20:4(7E,9E,11Z,13E)-3OH(5S,6R,15S)); PC(20:4(5Z,8Z,11Z,14Z)/20:4(8Z,11Z,14Z,17Z)-2OH(5S,6R)); PC(20:4(5Z,8Z,11Z,14Z)/20:5(5Z,8Z,10E,14Z,17Z)-OH(12)); PC(20:4(5Z,8Z,11Z,14Z)/20:5(5Z,8Z,11Z,14Z,16E)-OH(18)); PC(20:4(5Z,8Z,11Z,14Z)/20:5(5Z,8Z,11Z,14Z,16E)-OH(18R)); PC(20:4(5Z,8Z,11Z,14Z)/20:5(6E,8Z,11Z,14Z,17Z)-OH(5)); PC(20:4(5Z,8Z,11Z,14Z)/20:5(7Z,9Z,11E,13E,17Z)-3OH(5,6,15)); PC(20:4(5Z,8Z,11Z,14Z)/22:5(4Z,7Z,10Z,13Z,19Z)-O(16,17)); PC(20:4(5Z,8Z,11Z,14Z)/22:6(4Z,7Z,10Z,12E,16Z,19Z)-OH(14)); PC(20:4(5Z,8Z,11Z,14Z)/22:6(4Z,7Z,10Z,13E,15E,19Z)-OH(17)); PC(20:4(5Z,8Z,11Z,14Z)/22:6(4Z,7Z,11E,13Z,15E,19Z)-2OH(10S,17)); PC(20:4(5Z,8Z,11Z,14Z)/22:6(4Z,8Z,10Z,13Z,16Z,19Z)-OH(7)); PC(20:4(5Z,8Z,11Z,14Z)/22:6(5Z,7Z,10Z,13Z,16Z,19Z)-OH(4)); PC(20:4(5Z,8Z,11Z,14Z)/22:6(5Z,8E,10Z,13Z,15E,19Z)-2OH(7S, 17S)); PC(20:4(5Z,8Z,11Z,14Z)/5-iso PGF2VI); PC(20:4(5Z,8Z,11Z,14Z)/6 keto-PGF1alpha); PC(20:4(5Z,8Z,11Z,14Z)/LTE4); PC(20:4(5Z,8Z,11Z,14Z)/PGD1); PC(20:4(5Z,8Z,11Z,14Z)/PGD2); PC(20:4(5Z,8Z,11Z,14Z)/PGE1); PC(20:4(5Z,8Z,11Z,14Z)/PGE2); PC(20:4(5Z,8Z,11Z,14Z)/PGF1alpha); PC(20:4(5Z,8Z,11Z,14Z)/PGF2alpha); PC(20:4(5Z,8Z,11Z,14Z)/PGJ2); PC(20:4(5Z,8Z,11Z,14Z)/TXB2); PC(20:4(6E,8Z,11Z,13E)-2OH(5S,15S)/14:0); PC(20:4(6E,8Z,11Z,13E)-2OH(5S,15S)/14:1(9Z)); PC(20:4(6E,8Z,11Z,13E)-2OH(5S,15S)/15:0); PC(20:4(6E,8Z,11Z,13E)-2OH(5S,15S)/16:0); PC(20:4(6E,8Z,11Z,13E)-2OH(5S,15S)/16:1(9Z)); PC(20:4(6E,8Z,11Z,13E)-2OH(5S,15S)/17:0); PC(20:4(6E,8Z,11Z,13E)-2OH(5S,15S)/18:0); PC(20:4(6E,8Z,11Z,13E)-2OH(5S,15S)/18:1(11Z)); PC(20:4(6E,8Z,11Z,13E)-2OH(5S,15S)/18:1(9Z)); PC(20:4(6E,8Z,11Z,13E)-2OH(5S,15S)/18:2(9Z,12Z)); PC(20:4(6E,8Z,11Z,13E)-2OH(5S,15S)/18:3(6Z,9Z,12Z)); PC(20:4(6E,8Z,11Z,13E)-2OH(5S,15S)/18:3(9Z,12Z,15Z)); PC(20:4(6E,8Z,11Z,13E)-2OH(5S,15S)/18:4(6Z,9Z,12Z,15Z)); PC(20:4(6E,8Z,11Z,13E)-2OH(5S,15S)/20:0); PC(20:4(6E,8Z,11Z,13E)-2OH(5S,15S)/20:1(11Z)); PC(20:4(6E,8Z,11Z,13E)-2OH(5S,15S)/20:2(11Z,14Z)); PC(20:4(6E,8Z,11Z,13E)-2OH(5S,15S)/20:3(5Z,8Z,11Z)); PC(20:4(6E,8Z,11Z,13E)-2OH(5S,15S)/20:3(8Z,11Z,14Z)); PC(20:4(6E,8Z,11Z,13E)-2OH(5S,15S)/20:4(5Z,8Z,11Z,14Z)); PC(20:4(6E,8Z,11Z,13E)-2OH(5S,15S)/20:4(8Z,11Z,14Z,17Z)); PC(20:4(6E,8Z,11Z,13E)-2OH(5S,15S)/20:5(5Z,8Z,11Z,14Z,17Z)); PC(20:4(6E,8Z,11Z,13E)-2OH(5S,15S)/22:0); PC(20:4(6E,8Z,11Z,13E)-2OH(5S,15S)/22:1(13Z)); PC(20:4(6E,8Z,11Z,13E)-2OH(5S,15S)/22:2(13Z,16Z)); PC(20:4(6E,8Z,11Z,13E)-2OH(5S,15S)/22:3(10Z,13Z,16Z)); PC(20:4(6E,8Z,11Z,13E)-2OH(5S,15S)/22:4(7Z,10Z,13Z,16Z)); PC(20:4(6E,8Z,11Z,13E)-2OH(5S,15S)/22:5(4Z,7Z,10Z,13Z,16Z)); PC(20:4(6E,8Z,11Z,13E)-2OH(5S,15S)/22:5(7Z,10Z,13Z,16Z,19Z)); PC(20:4(6E,8Z,11Z,13E)-2OH(5S,15S)/22:6(4Z,7Z,10Z,13Z,16Z,19Z)); PC(20:4(6E,8Z,11Z,13E)-2OH(5S,15S)/24:0); PC(20:4(6E,8Z,11Z,13E)-2OH(5S,15S)/24:1(15Z)); PC(20:4(6E,8Z,11Z,13E)-2OH(5S,15S)/2:0); PC(20:4(6E,8Z,11Z,13E)-2OH(5S,15S)/DiMe(11,3)); PC(20:4(6E,8Z,11Z,13E)-2OH(5S,15S)/DiMe(11,5)); PC(20:4(6E,8Z,11Z,13E)-2OH(5S,15S)/DiMe(13,5)); PC(20:4(6E,8Z,11Z,13E)-2OH(5S,15S)/DiMe(9,3)); PC(20:4(6E,8Z,11Z,13E)-2OH(5S,15S)/DiMe(9,5)); PC(20:4(6E,8Z,11Z,13E)-2OH(5S,15S)/P-16:0); PC(20:4(6E,8Z,11Z,13E)-2OH(5S,15S)/P-18:0); PC(20:4(6E,8Z,11Z,13E)-2OH(5S,15S)/P-18:1(11Z)); PC(20:4(6E,8Z,11Z,13E)-2OH(5S,15S)/P-18:1(9Z)); PC(20:4(6E,8Z,11Z,14Z)+=O(5)/14:0); PC(20:4(6E,8Z,11Z,14Z)+=O(5)/14:1(9Z)); PC(20:4(6E,8Z,11Z,14Z)+=O(5)/15:0); PC(20:4(6E,8Z,11Z,14Z)+=O(5)/16:0); PC(20:4(6E,8Z,11Z,14Z)+=O(5)/16:1(9Z)); PC(20:4(6E,8Z,11Z,14Z)+=O(5)/17:0); PC(20:4(6E,8Z,11Z,14Z)+=O(5)/18:0); PC(20:4(6E,8Z,11Z,14Z)+=O(5)/18:1(11Z)); PC(20:4(6E,8Z,11Z,14Z)+=O(5)/18:1(9Z)); PC(20:4(6E,8Z,11Z,14Z)+=O(5)/18:2(9Z,12Z)); PC(20:4(6E,8Z,11Z,14Z)+=O(5)/18:3(6Z,9Z,12Z)); PC(20:4(6E,8Z,11Z,14Z)+=O(5)/18:3(9Z,12Z,15Z)); PC(20:4(6E,8Z,11Z,14Z)+=O(5)/18:4(6Z,9Z,12Z,15Z)); PC(20:4(6E,8Z,11Z,14Z)+=O(5)/20:0); PC(20:4(6E,8Z,11Z,14Z)+=O(5)/20:1(11Z)); PC(20:4(6E,8Z,11Z,14Z)+=O(5)/20:2(11Z,14Z)); PC(20:4(6E,8Z,11Z,14Z)+=O(5)/20:3(5Z,8Z,11Z)); PC(20:4(6E,8Z,11Z,14Z)+=O(5)/20:3(8Z,11Z,14Z)); PC(20:4(6E,8Z,11Z,14Z)+=O(5)/20:4(5Z,8Z,11Z,14Z)); PC(20:4(6E,8Z,11Z,14Z)+=O(5)/20:4(8Z,11Z,14Z,17Z)); PC(20:4(6E,8Z,11Z,14Z)+=O(5)/20:5(5Z,8Z,11Z,14Z,17Z)); PC(20:4(6E,8Z,11Z,14Z)+=O(5)/22:0); PC(20:4(6E,8Z,11Z,14Z)+=O(5)/22:1(13Z)); PC(20:4(6E,8Z,11Z,14Z)+=O(5)/22:2(13Z,16Z)); PC(20:4(6E,8Z,11Z,14Z)+=O(5)/22:3(10Z,13Z,16Z)); PC(20:4(6E,8Z,11Z,14Z)+=O(5)/22:4(7Z,10Z,13Z,16Z)); PC(20:4(6E,8Z,11Z,14Z)+=O(5)/22:5(4Z,7Z,10Z,13Z,16Z)); PC(20:4(6E,8Z,11Z,14Z)+=O(5)/22:5(7Z,10Z,13Z,16Z,19Z)); PC(20:4(6E,8Z,11Z,14Z)+=O(5)/22:6(4Z,7Z,10Z,13Z,16Z,19Z)); PC(20:4(6E,8Z,11Z,14Z)+=O(5)/24:0); PC(20:4(6E,8Z,11Z,14Z)+=O(5)/24:1(15Z)); PC(20:4(6E,8Z,11Z,14Z)+=O(5)/2:0); PC(20:4(6E,8Z,11Z,14Z)+=O(5)/DiMe(11,3)); PC(20:4(6E,8Z,11Z,14Z)+=O(5)/DiMe(11,5)); PC(20:4(6E,8Z,11Z,14Z)+=O(5)/DiMe(13,5)); PC(20:4(6E,8Z,11Z,14Z)+=O(5)/DiMe(9,3)); PC(20:4(6E,8Z,11Z,14Z)+=O(5)/DiMe(9,5)); PC(20:4(6E,8Z,11Z,14Z)+=O(5)/P-16:0); PC(20:4(6E,8Z,11Z,14Z)+=O(5)/P-18:0); PC(20:4(6E,8Z,11Z,14Z)+=O(5)/P-18:1(11Z)); PC(20:4(6E,8Z,11Z,14Z)+=O(5)/P-18:1(9Z)); PC(20:4(6E,8Z,11Z,14Z)-OH(5S)/14:0); PC(20:4(6E,8Z,11Z,14Z)-OH(5S)/14:1(9Z)); PC(20:4(6E,8Z,11Z,14Z)-OH(5S)/15:0); PC(20:4(6E,8Z,11Z,14Z)-OH(5S)/16:0); PC(20:4(6E,8Z,11Z,14Z)-OH(5S)/16:1(9Z)); PC(20:4(6E,8Z,11Z,14Z)-OH(5S)/17:0); PC(20:4(6E,8Z,11Z,14Z)-OH(5S)/18:0); PC(20:4(6E,8Z,11Z,14Z)-OH(5S)/18:1(11Z)); PC(20:4(6E,8Z,11Z,14Z)-OH(5S)/18:1(9Z)); PC(20:4(6E,8Z,11Z,14Z)-OH(5S)/18:2(9Z,12Z)); PC(20:4(6E,8Z,11Z,14Z)-OH(5S)/18:3(6Z,9Z,12Z)); PC(20:4(6E,8Z,11Z,14Z)-OH(5S)/18:3(9Z,12Z,15Z)); PC(20:4(6E,8Z,11Z,14Z)-OH(5S)/18:4(6Z,9Z,12Z,15Z)); PC(20:4(6E,8Z,11Z,14Z)-OH(5S)/20:0); PC(20:4(6E,8Z,11Z,14Z)-OH(5S)/20:1(11Z)); PC(20:4(6E,8Z,11Z,14Z)-OH(5S)/20:2(11Z,14Z)); PC(20:4(6E,8Z,11Z,14Z)-OH(5S)/20:3(5Z,8Z,11Z)); PC(20:4(6E,8Z,11Z,14Z)-OH(5S)/20:3(8Z,11Z,14Z)); PC(20:4(6E,8Z,11Z,14Z)-OH(5S)/20:4(5Z,8Z,11Z,14Z)); PC(20:4(6E,8Z,11Z,14Z)-OH(5S)/20:4(8Z,11Z,14Z,17Z)); PC(20:4(6E,8Z,11Z,14Z)-OH(5S)/20:5(5Z,8Z,11Z,14Z,17Z)); PC(20:4(6E,8Z,11Z,14Z)-OH(5S)/22:0); PC(20:4(6E,8Z,11Z,14Z)-OH(5S)/22:1(13Z)); PC(20:4(6E,8Z,11Z,14Z)-OH(5S)/22:2(13Z,16Z)); PC(20:4(6E,8Z,11Z,14Z)-OH(5S)/22:3(10Z,13Z,16Z)); PC(20:4(6E,8Z,11Z,14Z)-OH(5S)/22:4(7Z,10Z,13Z,16Z)); PC(20:4(6E,8Z,11Z,14Z)-OH(5S)/22:5(4Z,7Z,10Z,13Z,16Z)); PC(20:4(6E,8Z,11Z,14Z)-OH(5S)/22:5(7Z,10Z,13Z,16Z,19Z)); PC(20:4(6E,8Z,11Z,14Z)-OH(5S)/22:6(4Z,7Z,10Z,13Z,16Z,19Z)); PC(20:4(6E,8Z,11Z,14Z)-OH(5S)/24:0); PC(20:4(6E,8Z,11Z,14Z)-OH(5S)/24:1(15Z)); PC(20:4(6E,8Z,11Z,14Z)-OH(5S)/2:0); PC(20:4(6E,8Z,11Z,14Z)-OH(5S)/DiMe(11,3)); PC(20:4(6E,8Z,11Z,14Z)-OH(5S)/DiMe(11,5)); PC(20:4(6E,8Z,11Z,14Z)-OH(5S)/DiMe(13,5)); PC(20:4(6E,8Z,11Z,14Z)-OH(5S)/DiMe(9,3)); PC(20:4(6E,8Z,11Z,14Z)-OH(5S)/DiMe(9,5)); PC(20:4(6E,8Z,11Z,14Z)-OH(5S)/P-16:0); PC(20:4(6E,8Z,11Z,14Z)-OH(5S)/P-18:0); PC(20:4(6E,8Z,11Z,14Z)-OH(5S)/P-18:1(11Z)); PC(20:4(6E,8Z,11Z,14Z)-OH(5S)/P-18:1(9Z)); PC(20:4(6Z,8E,10E,14Z)-2OH(5S,12R)/14:0); PC(20:4(6Z,8E,10E,14Z)-2OH(5S,12R)/14:1(9Z)); PC(20:4(6Z,8E,10E,14Z)-2OH(5S,12R)/15:0); PC(20:4(6Z,8E,10E,14Z)-2OH(5S,12R)/16:0); PC(20:4(6Z,8E,10E,14Z)-2OH(5S,12R)/16:1(9Z)); PC(20:4(6Z,8E,10E,14Z)-2OH(5S,12R)/17:0); PC(20:4(6Z,8E,10E,14Z)-2OH(5S,12R)/18:0); PC(20:4(6Z,8E,10E,14Z)-2OH(5S,12R)/18:1(11Z)); PC(20:4(6Z,8E,10E,14Z)-2OH(5S,12R)/18:1(9Z)); PC(20:4(6Z,8E,10E,14Z)-2OH(5S,12R)/18:2(9Z,12Z)); PC(20:4(6Z,8E,10E,14Z)-2OH(5S,12R)/18:3(6Z,9Z,12Z)); PC(20:4(6Z,8E,10E,14Z)-2OH(5S,12R)/18:3(9Z,12Z,15Z)); PC(20:4(6Z,8E,10E,14Z)-2OH(5S,12R)/18:4(6Z,9Z,12Z,15Z)); PC(20:4(6Z,8E,10E,14Z)-2OH(5S,12R)/20:0); PC(20:4(6Z,8E,10E,14Z)-2OH(5S,12R)/20:1(11Z)); PC(20:4(6Z,8E,10E,14Z)-2OH(5S,12R)/20:2(11Z,14Z)); PC(20:4(6Z,8E,10E,14Z)-2OH(5S,12R)/20:3(5Z,8Z,11Z)); PC(20:4(6Z,8E,10E,14Z)-2OH(5S,12R)/20:3(8Z,11Z,14Z)); PC(20:4(6Z,8E,10E,14Z)-2OH(5S,12R)/20:4(5Z,8Z,11Z,14Z)); PC(20:4(6Z,8E,10E,14Z)-2OH(5S,12R)/20:4(8Z,11Z,14Z,17Z)); PC(20:4(6Z,8E,10E,14Z)-2OH(5S,12R)/20:5(5Z,8Z,11Z,14Z,17Z)); PC(20:4(6Z,8E,10E,14Z)-2OH(5S,12R)/22:0); PC(20:4(6Z,8E,10E,14Z)-2OH(5S,12R)/22:1(13Z)); PC(20:4(6Z,8E,10E,14Z)-2OH(5S,12R)/22:2(13Z,16Z)); PC(20:4(6Z,8E,10E,14Z)-2OH(5S,12R)/22:3(10Z,13Z,16Z)); PC(20:4(6Z,8E,10E,14Z)-2OH(5S,12R)/22:4(7Z,10Z,13Z,16Z)); PC(20:4(6Z,8E,10E,14Z)-2OH(5S,12R)/22:5(4Z,7Z,10Z,13Z,16Z)); PC(20:4(6Z,8E,10E,14Z)-2OH(5S,12R)/22:5(7Z,10Z,13Z,16Z,19Z)); PC(20:4(6Z,8E,10E,14Z)-2OH(5S,12R)/22:6(4Z,7Z,10Z,13Z,16Z,19Z)); PC(20:4(6Z,8E,10E,14Z)-2OH(5S,12R)/24:0); PC(20:4(6Z,8E,10E,14Z)-2OH(5S,12R)/24:1(15Z)); PC(20:4(6Z,8E,10E,14Z)-2OH(5S,12R)/2:0); PC(20:4(6Z,8E,10E,14Z)-2OH(5S,12R)/DiMe(11,3)); PC(20:4(6Z,8E,10E,14Z)-2OH(5S,12R)/DiMe(11,5)); PC(20:4(6Z,8E,10E,14Z)-2OH(5S,12R)/DiMe(13,5)); PC(20:4(6Z,8E,10E,14Z)-2OH(5S,12R)/DiMe(9,3)); PC(20:4(6Z,8E,10E,14Z)-2OH(5S,12R)/DiMe(9,5))

Protein: Probable phospholipid-transporting ATPase IM (gene ATP8B4, UniProt Q8TF62, HMDBP01463, locus 15q21.2); also called ATPase class I type 8B member 4 (part 7 of 22)